One subsystem of Model Exported from COBRA Toolbox (hongzhonglu/yeast_GEM_multi_omics_analysis), a genome-scale metabolic model of Saccharomyces cerevisiae S288C: 15 reactions and 23 genes.

reaction | equation | compartment | EC | gene rule | PMID
hydrogen peroxide reductase (thioredoxin) | H+ + hydrogen peroxide + TRX1 -> 2 H2O + TRX1 disulphide | cytoplasm | - | (TRX2 [YGR209C] and AHP1 [YLR109W]) or (TRX1 [YLR043C] and AHP1 [YLR109W]) | -
thioredoxin | H+ + hydrogen peroxide + TRX1 -> 2 H2O + TRX1 disulphide | cytoplasm | - | (TRX2 [YGR209C] and DOT5 [YIL010W]) or (DOT5 [YIL010W] and TRX1 [YLR043C]) | -
thioredoxin reductase (NADPH) | NADPH + TRX1 disulphide -> NADP(+) + TRX1 | cytoplasm | - | (TRR1 [YDR353W] and TRX2 [YGR209C]) or (TRR1 [YDR353W] and TRX1 [YLR043C]) or TRR1 [YDR353W] | -
Glutathione S-transferase 1 (EC 2.5.1.18) (GST-I) | RX + glutathione <-> HX + R-S-glutathione | cytoplasm | - | GTT1 [YIR038C] | -
Cys-Gly metallodipeptidase DUG1 (EC 3.4.13.-) (Deficient in utilization of glutathione protein 1) (GSH degradosomal complex subunit DUG1) | H2O + R-S-Cysteinylglycine <-> L-glycine + S-Substituted L-cysteine | cytoplasm | - | DUG1 [YFR044C] | -
glutathione synthetase | ATP + L-gamma-glutamyl-L-cysteine + L-glycine -> ADP + glutathione + H+ + phosphate | cytoplasm | - | GSH2 [YOL049W] | -
glutathione peridoxase | 2 glutathione + hydrogen peroxide -> glutathione disulfide + 2 H2O | cytoplasm | - | URE2 [YNL229C] or GPX2 [YBR244W] or GRX1 [YCL035C] or GRX2 [YDR513W] or HYR1 [YIR037W] or GPX1 [YKL026C] | -
glutathione oxidoreductase | glutathione disulfide + H+ + NADPH -> 2 glutathione + NADP(+) | cytoplasm | - | (GRX1 [YCL035C] and GLR1 [YPL091W]) or (GRX3 [YDR098C] and GLR1 [YPL091W]) or (GRX2 [YDR513W] and GLR1 [YPL091W]) or (GRX4 [YER174C] and GLR1 [YPL091W]) | -
Glutathione-specific gamma-glutamylcyclotransferase (Gamma-GCG) (EC 4.3.2.-) | glutathione -> L-cysteinylglycine + 5-oxo-L-proline | cytoplasm | - | GCG1 [YER163C] | -
L-cysteinylglycine dipeptidase | H2O + L-cysteinylglycine <-> L-cysteine + L-glycine | cytoplasm | - | DUG1 [YFR044C] | -
Glutathione S-transferase 1 (EC 2.5.1.18) (GST-I) | glutathione + RX <-> HX + R-S-glutathione | cytoplasm | - | GTO3 [YMR251W] or ECM4 [YKR076W] | -
glutathione:dehydroascorbate oxidoreductase | 2 glutathione + dehydroascorbate <-> glutathione disulfide + ascorbate | cytoplasm | - | ECM4 [YKR076W] | -
S-adenosylmethioninamine:cadaverine 3-aminopropyltransferase | S-adenosylmethioninamine + cadaverine -> 5'-S-methyl-5'-thioadenosine + H+ + aminopropylcadaverine | cytoplasm | - | SPE3 [YPR069C] or SPE4 [YLR146C] | -
glutathione oxidoreductase | glutathione disulfide + H+ + NADPH -> 2 glutathione + NADP(+) | cytoplasm | - | GRX5 [YPL059W] and GLR1 [YPL091W] | -
glutathione peroxidase, mitochondria | 2 glutathione + hydrogen peroxide -> glutathione disulfide + 2 H2O | cytoplasm | - | GRX5 [YPL059W] | -

Genes: GRX1, GLR1, GRX3, GRX2, GRX4, GRX5, URE2, GPX2, HYR1, GPX1, GSH2, TRX2, AHP1, TRX1, DOT5, TRR1, GCG1, GTT1, GTO3, ECM4, DUG1, SPE3, SPE4

Subsystem: Glutathione metabolism